# Penicillin and cephalosporin biosynthesis - Curtobacterium flaccumfaciens AGQB46
KEGG pathway cpoi00311
Organism: Curtobacterium flaccumfaciens AGQB46 (Prokaryotes > Bacteria > Actinomycetota > Curtobacterium)
The steps and any description are KEGG's general ones. This genome's genes are matched to them by orthology.
Only part of this genome's gene assignments is listed here.
Class: Metabolism > Biosynthesis of other secondary metabolites

Reactions:
* Penicillin => Penicilloic acid. Penicillin + H2O <=> Penicilloic acid (R06363, EC 3.5.2.6). Catalysed by beta-lactamase class A: OE229_03260.
